AGORA2 Bacillus cereus HuA4 10: Fatty acid synthesis
Organism: Bacillus cereus HuA4 10
127 reactions and 31 genes.

1. 2-methylpropionyl-ACPmalonyl-[acyl-carrier-protein] C-acyltransferase (decarboxylating), EC 2.3.1.41
   2-methylpropionyl-ACP,isobutyryl-ACP + H+ + Malonyl-[acyl-carrier protein] → 4-methyl-3-oxo-pentanoyl-ACP + acyl carrier protein + CO2  (cytosol)
   Genes: IGC_RS21325 and IGC_RS21330

2. 4-methyl-3-oxo-pentanoyl-ACPNADP+ oxidoreductase, EC 1.1.1.100
   4-methyl-3-oxo-pentanoyl-ACP + H+ + NADPH ⇌ 4-methyl-3-hydroxy-pentanoyl-ACP + NADP+  (cytosol)
   Genes: IGC_RS14530 or IGC_RS07725 or IGC_RS17635 or IGC_RS08575 or IGC_RS25465 or IGC_RS10140 or IGC_RS04525

3. 3-methylbutanoyl-ACPmalonyl-[acyl-carrier-protein] C-acyltransferase (decarboxylating), EC 2.3.1.41
   3-methylbutanoyl-ACP,isovaleryl-ACP + H+ + Malonyl-[acyl-carrier protein] → 5-methyl-3-oxo-hexanoyl-ACP + acyl carrier protein + CO2  (cytosol)
   Genes: IGC_RS21325 and IGC_RS21330

4. 5-methyl-3-oxo-hexanoyl-ACPNADP+ oxidoreductase, EC 1.1.1.100
   5-methyl-3-oxo-hexanoyl-ACP + H+ + NADPH ⇌ 5-methyl-3-hydroxy-hexanoyl-ACP + NADP+  (cytosol)
   Genes: IGC_RS10140 or IGC_RS25465 or IGC_RS04525 or IGC_RS07725 or IGC_RS14530 or IGC_RS08575 or IGC_RS17635

5. 5-methyl-3-hydroxy-hexanoyl-ACP hydro-lyase, EC 4.2.1.59
   5-methyl-3-hydroxy-hexanoyl-ACP → 5-methyl-trans-hex-2-enoyl-ACP + H2O  (cytosol)

6. 5-methyl-trans-hex-2-enoyl-ACPNAD+ oxidoreductase (A-specific), EC 1.3.1.9
   5-methyl-trans-hex-2-enoyl-ACP + H+ + NADH → 5-methyl-hexanoyl-ACP + NAD+  (cytosol)
   Genes: IGC_RS21115

7. 5-methyl-hexanoyl-ACPmalonyl-[acyl-carrier-protein] C-acyltransferase (decarboxylating), EC 2.3.1.41
   5-methyl-hexanoyl-ACP + H+ + Malonyl-[acyl-carrier protein] → 7-methyl-3-oxo-octanoyl-ACP + acyl carrier protein + CO2  (cytosol)
   Genes: IGC_RS21330 and IGC_RS21325

8. 7-methyl-3-oxo-octanoyl-ACPNADP+ oxidoreductase, EC 1.1.1.100
   7-methyl-3-oxo-octanoyl-ACP + H+ + NADPH ⇌ 7-methyl-3-hydroxy-octanoyl-ACP + NADP+  (cytosol)
   Genes: IGC_RS17635 or IGC_RS08575 or IGC_RS14530 or IGC_RS07725 or IGC_RS04525 or IGC_RS25465 or IGC_RS10140

9. 7-methyl-3-hydroxy-octanoyl-ACP hydro-lyase, EC 4.2.1.59
   7-methyl-3-hydroxy-octanoyl-ACP → 7-methyl-trans-oct-2-enoyl-ACP + H2O  (cytosol)

10. 7-methyl-trans-oct-2-enoyl-ACPNAD+ oxidoreductase (A-specific), EC 1.3.1.9
   7-methyl-trans-oct-2-enoyl-ACP + H+ + NADH → 7-methyl-octanoyl-ACP + NAD+  (cytosol)
   Genes: IGC_RS21115

11. 7-methyl-octanoyl-ACPmalonyl-[acyl-carrier-protein] C-acyltransferase (decarboxylating), EC 2.3.1.41
   7-methyl-octanoyl-ACP + H+ + Malonyl-[acyl-carrier protein] → 9-methyl-3-oxo-decanoyl-ACP + acyl carrier protein + CO2  (cytosol)
   Genes: IGC_RS21330 and IGC_RS21325

12. 9-methyl-3-oxo-decanoyl-ACPNADP+ oxidoreductase, EC 1.1.1.100
   9-methyl-3-oxo-decanoyl-ACP + H+ + NADPH ⇌ 9-methyl-3-hydroxy-decanoyl-ACP + NADP+  (cytosol)
   Genes: IGC_RS10140 or IGC_RS25465 or IGC_RS04525 or IGC_RS14530 or IGC_RS07725 or IGC_RS17635 or IGC_RS08575

13. 9-methyl-3-hydroxy-decanoyl-ACP hydro-lyase, EC 4.2.1.59
   9-methyl-3-hydroxy-decanoyl-ACP → 9-methyl-trans-dec-2-enoyl-ACP + H2O  (cytosol)

14. 9-methyl-trans-dec-2-enoyl-ACPNAD+ oxidoreductase (A-specific), EC 1.3.1.9
   9-methyl-trans-dec-2-enoyl-ACP + H+ + NADH → 9-methyl-decanoyl-ACP + NAD+  (cytosol)
   Genes: IGC_RS21115

15. 9-methyl-decanoyl-ACPmalonyl-[acyl-carrier-protein] C-acyltransferase (decarboxylating), EC 2.3.1.41
   9-methyl-decanoyl-ACP + H+ + Malonyl-[acyl-carrier protein] → 11-methyl-3-oxo-dodecanoyl-ACP + acyl carrier protein + CO2  (cytosol)
   Genes: IGC_RS21330 and IGC_RS21325

16. 11-methyl-3-oxo-dodecanoyl-ACPNADP+ oxidoreductase, EC 1.1.1.100
   11-methyl-3-oxo-dodecanoyl-ACP + H+ + NADPH ⇌ 11-methyl-3-hydroxy-dodecanoyl-ACP + NADP+  (cytosol)
   Genes: IGC_RS04525 or IGC_RS10140 or IGC_RS25465 or IGC_RS08575 or IGC_RS17635 or IGC_RS07725 or IGC_RS14530

17. 11-methyl-3-hydroxy-dodecanoyl-ACP hydro-lyase, EC 4.2.1.59
   11-methyl-3-hydroxy-dodecanoyl-ACP → 11-methyl-trans-dodec-2-enoyl-ACP + H2O  (cytosol)

18. 11-methyl-trans-dodec-2-enoyl-ACPNAD+ oxidoreductase (A-specific), EC 1.3.1.9
   11-methyl-trans-dodec-2-enoyl-ACP + H+ + NADH → 11-methyl-dodecanoyl-ACP + NAD+  (cytosol)
   Genes: IGC_RS21115

19. 11-methyl-dodecanoyl-ACPmalonyl-[acyl-carrier-protein] C-acyltransferase (decarboxylating), EC 2.3.1.41
   11-methyl-dodecanoyl-ACP + H+ + Malonyl-[acyl-carrier protein] → 13-methyl-3-oxo-tetra-decanoyl-ACP + acyl carrier protein + CO2  (cytosol)
   Genes: IGC_RS21330 and IGC_RS21325

20. 13-methyl-3-oxo-tetra-decanoyl-ACPNADP+ oxidoreductase, EC 1.1.1.100
   13-methyl-3-oxo-tetra-decanoyl-ACP + H+ + NADPH ⇌ 13-methyl-3-hydroxy-tetra-decanoyl-ACP + NADP+  (cytosol)
   Genes: IGC_RS08575 or IGC_RS17635 or IGC_RS07725 or IGC_RS14530 or IGC_RS04525 or IGC_RS10140 or IGC_RS25465

21. 13-methyl-3-hydroxy-tetra-decanoyl-ACP hydro-lyase, EC 4.2.1.59
   13-methyl-3-hydroxy-tetra-decanoyl-ACP → 13-methyl-trans-tetra-dec-2-enoyl-ACP + H2O  (cytosol)

22. 13-methyl-trans-tetra-dec-2-enoyl-ACPNAD+ oxidoreductase (A-specific), EC 1.3.1.9
   13-methyl-trans-tetra-dec-2-enoyl-ACP + H+ + NADH → 13-methyl-tetra-decanoyl-ACP + NAD+  (cytosol)
   Genes: IGC_RS21115

23. 13-methyl-tetra-decanoyl-ACPmalonyl-[acyl-carrier-protein] C-acyltransferase (decarboxylating), EC 2.3.1.41
   13-methyl-tetra-decanoyl-ACP + H+ + Malonyl-[acyl-carrier protein] → 15-methyl-3-oxo-hexa-decanoyl-ACP + acyl carrier protein + CO2  (cytosol)
   Genes: IGC_RS21330 and IGC_RS21325

24. 15-methyl-3-oxo-hexa-decanoyl-ACPNADP+ oxidoreductase, EC 1.1.1.100
   15-methyl-3-oxo-hexa-decanoyl-ACP + H+ + NADPH ⇌ 15-methyl-3-hydroxy-hexa-decanoyl-ACP + NADP+  (cytosol)
   Genes: IGC_RS25465 or IGC_RS10140 or IGC_RS04525 or IGC_RS14530 or IGC_RS07725 or IGC_RS17635 or IGC_RS08575

25. 15-methyl-3-hydroxy-hexa-decanoyl-ACP hydro-lyase, EC 4.2.1.59
   15-methyl-3-hydroxy-hexa-decanoyl-ACP → 15-methyl-trans-hexa-dec-2-enoyl-ACP + H2O  (cytosol)

26. 15-methyl-trans-hexa-dec-2-enoyl-ACPNAD+ oxidoreductase (A-specific), EC 1.3.1.9
   15-methyl-trans-hexa-dec-2-enoyl-ACP + H+ + NADH → 15-methyl-hexa-decanoyl-ACP + NAD+  (cytosol)
   Genes: IGC_RS21115

27. 4-methyl-3-oxo-hexanoyl-ACPmalonyl-[acyl-carrier-protein] C-acyltransferase (decarboxylating), EC 2.3.1.41
   2-methylbutanoyl-ACP,2-methylbutyryl-ACP + H+ + Malonyl-[acyl-carrier protein] → 4-methyl-3-oxo-hexanoyl-ACP + acyl carrier protein + CO2  (cytosol)
   Genes: IGC_RS21330 and IGC_RS21325

28. 4-methyl-3-oxo-hexanoyl-ACPNADP+ oxidoreductase, EC 1.1.1.100
   4-methyl-3-oxo-hexanoyl-ACP + H+ + NADPH ⇌ 4-methyl-3-hydroxy-hexanoyl-ACP + NADP+  (cytosol)
   Genes: IGC_RS10140 or IGC_RS25465 or IGC_RS04525 or IGC_RS07725 or IGC_RS14530 or IGC_RS08575 or IGC_RS17635

29. 4-methyl-3-hydroxy-hexanoyl-ACP hydro-lyase, EC 4.2.1.59
   4-methyl-3-hydroxy-hexanoyl-ACP → 4-methyl-trans-hex-2-enoyl-ACP + H2O  (cytosol)

30. 4-methyl-trans-hex-2-enoyl-ACPNAD+ oxidoreductase (A-specific), EC 1.3.1.9
   4-methyl-trans-hex-2-enoyl-ACP + H+ + NADH → 4-methyl-hexanoyl-ACP + NAD+  (cytosol)
   Genes: IGC_RS21115

31. 4-methyl-hexanoyl-ACPmalonyl-[acyl-carrier-protein] C-acyltransferase (decarboxylating), EC 2.3.1.41
   4-methyl-hexanoyl-ACP + H+ + Malonyl-[acyl-carrier protein] → 6-methyl-3-oxo-octanoyl-ACP + acyl carrier protein + CO2  (cytosol)
   Genes: IGC_RS21330 and IGC_RS21325

32. 6-methyl-3-oxo-octanoyl-ACPNADP+ oxidoreductase, EC 1.1.1.100
   6-methyl-3-oxo-octanoyl-ACP + H+ + NADPH ⇌ 6-methyl-3-hydroxy-octanoyl-ACP + NADP+  (cytosol)
   Genes: IGC_RS25465 or IGC_RS10140 or IGC_RS04525 or IGC_RS07725 or IGC_RS14530 or IGC_RS08575 or IGC_RS17635

33. 6-methyl-3-hydroxy-octanoyl-ACP hydro-lyase, EC 4.2.1.59
   6-methyl-3-hydroxy-octanoyl-ACP → 6-methyl-trans-oct-2-enoyl-ACP + H2O  (cytosol)

34. 6-methyl-trans-oct-2-enoyl-ACPNAD+ oxidoreductase (A-specific), EC 1.3.1.9
   6-methyl-trans-oct-2-enoyl-ACP + H+ + NADH → 6-methyl-octanoyl-ACP + NAD+  (cytosol)
   Genes: IGC_RS21115

35. 6-methyl-octanoyl-ACPmalonyl-[acyl-carrier-protein] C-acyltransferase (decarboxylating), EC 2.3.1.41
   6-methyl-octanoyl-ACP + H+ + Malonyl-[acyl-carrier protein] → 8-methyl-3-oxo-decanoyl-ACP + acyl carrier protein + CO2  (cytosol)
   Genes: IGC_RS21330 and IGC_RS21325

36. 8-methyl-3-oxo-decanoyl-ACPNADP+ oxidoreductase, EC 1.1.1.100
   8-methyl-3-oxo-decanoyl-ACP + H+ + NADPH ⇌ 8-methyl-3-hydroxy-decanoyl-ACP + NADP+  (cytosol)
   Genes: IGC_RS07725 or IGC_RS14530 or IGC_RS08575 or IGC_RS17635 or IGC_RS10140 or IGC_RS25465 or IGC_RS04525

37. 8-methyl-3-hydroxy-decanoyl-ACP hydro-lyase, EC 4.2.1.59
   8-methyl-3-hydroxy-decanoyl-ACP → 8-methyl-trans-dec-2-enoyl-ACP + H2O  (cytosol)

38. 8-methyl-trans-dec-2-enoyl-ACPNAD+ oxidoreductase (A-specific), EC 1.3.1.9
   8-methyl-trans-dec-2-enoyl-ACP + H+ + NADH → 8-methyl-decanoyl-ACP + NAD+  (cytosol)
   Genes: IGC_RS21115

39. 8-methyl-decanoyl-ACPmalonyl-[acyl-carrier-protein] C-acyltransferase (decarboxylating), EC 2.3.1.41
   8-methyl-decanoyl-ACP + H+ + Malonyl-[acyl-carrier protein] → 10-methyl-3-oxo-dodecanoyl-ACP + acyl carrier protein + CO2  (cytosol)
   Genes: IGC_RS21330 and IGC_RS21325

40. 10-methyl-3-oxo-dodecanoyl-ACPNADP+ oxidoreductase, EC 1.1.1.100
   10-methyl-3-oxo-dodecanoyl-ACP + H+ + NADPH ⇌ 10-methyl-3-hydroxy-dodecanoyl-ACP + NADP+  (cytosol)
   Genes: IGC_RS08575 or IGC_RS17635 or IGC_RS07725 or IGC_RS14530 or IGC_RS04525 or IGC_RS10140 or IGC_RS25465

41. 10-methyl-3-hydroxy-dodecanoyl-ACP hydro-lyase, EC 4.2.1.59
   10-methyl-3-hydroxy-dodecanoyl-ACP → 10-methyl-trans-dodec-2-enoyl-ACP + H2O  (cytosol)

42. 10-methyl-trans-dodec-2-enoyl-ACPNAD+ oxidoreductase (A-specific), EC 1.3.1.9
   10-methyl-trans-dodec-2-enoyl-ACP + H+ + NADH → 10-methyl-dodecanoyl-ACP + NAD+  (cytosol)
   Genes: IGC_RS21115

43. 10-methyl-dodecanoyl-ACPmalonyl-[acyl-carrier-protein] C-acyltransferase (decarboxylating), EC 2.3.1.41
   10-methyl-dodecanoyl-ACP + H+ + Malonyl-[acyl-carrier protein] → 12-methyl-3-oxo-tetra-decanoyl-ACP + acyl carrier protein + CO2  (cytosol)
   Genes: IGC_RS21325 and IGC_RS21330

44. 12-methyl-3-oxo-tetra-decanoyl-ACPNADP+ oxidoreductase, EC 1.1.1.100
   12-methyl-3-oxo-tetra-decanoyl-ACP + H+ + NADPH ⇌ 12-methyl-3-hydroxy-tetra-decanoyl-ACP + NADP+  (cytosol)
   Genes: IGC_RS04525 or IGC_RS10140 or IGC_RS25465 or IGC_RS08575 or IGC_RS17635 or IGC_RS07725 or IGC_RS14530

45. 12-methyl-3-hydroxy-tetra-decanoyl-ACP hydro-lyase, EC 4.2.1.59
   12-methyl-3-hydroxy-tetra-decanoyl-ACP → 12-methyl-trans-tetra-dec-2-enoyl-ACP + H2O  (cytosol)

46. 12-methyl-trans-tetra-dec-2-enoyl-ACPNAD+ oxidoreductase (A-specific), EC 1.3.1.9
   12-methyl-trans-tetra-dec-2-enoyl-ACP + H+ + NADH → 12-methyl-tetra-decanoyl-ACP + NAD+  (cytosol)
   Genes: IGC_RS21115

47. 12-methyl-tetra-decanoyl-ACPmalonyl-[acyl-carrier-protein] C-acyltransferase (decarboxylating), EC 2.3.1.41
   12-methyl-tetra-decanoyl-ACP + H+ + Malonyl-[acyl-carrier protein] → 14-methyl-3-oxo-hexa-decanoyl-ACP + acyl carrier protein + CO2  (cytosol)
   Genes: IGC_RS21330 and IGC_RS21325

48. 14-methyl-3-oxo-hexa-decanoyl-ACPNADP+ oxidoreductase, EC 1.1.1.100
   14-methyl-3-oxo-hexa-decanoyl-ACP + H+ + NADPH ⇌ 14-methyl-3-hydroxy-hexa-decanoyl-ACP + NADP+  (cytosol)
   Genes: IGC_RS25465 or IGC_RS10140 or IGC_RS04525 or IGC_RS07725 or IGC_RS14530 or IGC_RS08575 or IGC_RS17635

49. 14-methyl-3-hydroxy-hexa-decanoyl-ACP hydro-lyase, EC 4.2.1.59
   14-methyl-3-hydroxy-hexa-decanoyl-ACP → 14-methyl-trans-hexa-dec-2-enoyl-ACP + H2O  (cytosol)

50. 14-methyl-trans-hexa-dec-2-enoyl-ACPNAD+ oxidoreductase (A-specific), EC 1.3.1.9
   14-methyl-trans-hexa-dec-2-enoyl-ACP + H+ + NADH → 14-methyl-hexa-decanoyl-ACP + NAD+  (cytosol)
   Genes: IGC_RS21115

51. 10-methyl-trans-undec-2-enoyl-ACPNAD+ oxidoreductase (A-specific), EC 1.3.1.9
   10-methyl-trans-undec-2-enoyl-ACP + H+ + NADH → 10-methyl-undecanoyl-ACP + NAD+  (cytosol)
   Genes: IGC_RS21115

52. 10-methyl-undecanoyl-ACPmalonyl-[acyl-carrier-protein] C-acyltransferase (decarboxylating), EC 2.3.1.41
   10-methyl-undecanoyl-ACP + H+ + Malonyl-[acyl-carrier protein] → 12-methyl-3-oxo-tridecanoyl-ACP + acyl carrier protein + CO2  (cytosol)
   Genes: IGC_RS21330 and IGC_RS21325

53. 12-methyl-3-oxo-tridecanoyl-ACPNADP+ oxidoreductase, EC 1.1.1.100
   12-methyl-3-oxo-tridecanoyl-ACP + H+ + NADPH ⇌ 12-methyl-3-hydroxy-tridecanoyl-ACP + NADP+  (cytosol)
   Genes: IGC_RS07725 or IGC_RS14530 or IGC_RS08575 or IGC_RS17635 or IGC_RS25465 or IGC_RS10140 or IGC_RS04525

54. 12-methyl-trans-tridec-2-enoyl-ACPNAD+ oxidoreductase (A-specific), EC 1.3.1.9
   12-methyl-trans-tridec-2-enoyl-ACP + H+ + NADH → 12-methyl-tridecanoyl-ACP + NAD+  (cytosol)
   Genes: IGC_RS21115

55. 12-methyl-tridecanoyl-ACPmalonyl-[acyl-carrier-protein] C-acyltransferase (decarboxylating), EC 2.3.1.41
   12-methyl-tridecanoyl-ACP + H+ + Malonyl-[acyl-carrier protein] → 14-methyl-3-oxo-pentadecanoyl-ACP + acyl carrier protein + CO2  (cytosol)
   Genes: IGC_RS21325 and IGC_RS21330

56. 14-methyl-3-oxo-pentadecanoyl-ACPNADP+ oxidoreductase, EC 1.1.1.100
   14-methyl-3-oxo-pentadecanoyl-ACP + H+ + NADPH ⇌ 14-methyl-3-hydroxy-pentadecanoyl-ACP + NADP+  (cytosol)
   Genes: IGC_RS04525 or IGC_RS25465 or IGC_RS10140 or IGC_RS17635 or IGC_RS08575 or IGC_RS14530 or IGC_RS07725

57. 14-methyl-trans-pentadec-2-enoyl-ACPNAD+ oxidoreductase (A-specific), EC 1.3.1.9
   14-methyl-trans-pentadec-2-enoyl-ACP + H+ + NADH → 14-methyl-pentadecanoyl-ACP + NAD+  (cytosol)
   Genes: IGC_RS21115

58. 4-methyl-trans-pent-2-enoyl-ACPNAD+ oxidoreductase (A-specific), EC 1.3.1.9
   4-methyl-trans-pent-2-enoyl-ACP + H+ + NADH → 4-methyl-pentanoyl-ACP + NAD+  (cytosol)
   Genes: IGC_RS21115

59. 4-methyl-pentanoyl-ACPmalonyl-[acyl-carrier-protein] C-acyltransferase (decarboxylating), EC 2.3.1.41
   4-methyl-pentanoyl-ACP + H+ + Malonyl-[acyl-carrier protein] → 6-methyl-3-oxo-heptanoyl-ACP + acyl carrier protein + CO2  (cytosol)
   Genes: IGC_RS21330 and IGC_RS21325

60. 6-methyl-3-oxo-heptanoyl-ACPNADP+ oxidoreductase, EC 1.1.1.100
   6-methyl-3-oxo-heptanoyl-ACP + H+ + NADPH ⇌ 6-methyl-3-hydroxy-heptanoyl-ACP + NADP+  (cytosol)
   Genes: IGC_RS17635 or IGC_RS08575 or IGC_RS14530 or IGC_RS07725 or IGC_RS04525 or IGC_RS25465 or IGC_RS10140

61. 6-methyl-trans-hept-2-enoyl-ACPNAD+ oxidoreductase (A-specific), EC 1.3.1.9
   6-methyl-trans-hept-2-enoyl-ACP + H+ + NADH → 6-methyl-heptanoyl-ACP + NAD+  (cytosol)
   Genes: IGC_RS21115

62. 6-methyl-heptanoyl-ACPmalonyl-[acyl-carrier-protein] C-acyltransferase (decarboxylating), EC 2.3.1.41
   6-methyl-heptanoyl-ACP + H+ + Malonyl-[acyl-carrier protein] → 8-methyl-3-oxo-nonanoyl-ACP + acyl carrier protein + CO2  (cytosol)
   Genes: IGC_RS21325 and IGC_RS21330

63. 8-methyl-3-oxo-nonanoyl-ACPNADP+ oxidoreductase, EC 1.1.1.100
   8-methyl-3-oxo-nonanoyl-ACP + H+ + NADPH ⇌ 8-methyl-3-hydroxy-nonanoyl-ACP + NADP+  (cytosol)
   Genes: IGC_RS04525 or IGC_RS25465 or IGC_RS10140 or IGC_RS08575 or IGC_RS17635 or IGC_RS07725 or IGC_RS14530

64. 8-methyl-trans-non-2-enoyl-ACPNAD+ oxidoreductase (A-specific), EC 1.3.1.9
   8-methyl-trans-non-2-enoyl-ACP + H+ + NADH → 8-methyl-nonanoyl-ACP + NAD+  (cytosol)
   Genes: IGC_RS21115

65. 8-methyl-nonanoyl-ACPmalonyl-[acyl-carrier-protein] C-acyltransferase (decarboxylating), EC 2.3.1.41
   8-methyl-nonanoyl-ACP + H+ + Malonyl-[acyl-carrier protein] → 10-methyl-3-oxo-undecanoyl-ACP + acyl carrier protein + CO2  (cytosol)
   Genes: IGC_RS21330 and IGC_RS21325

66. 10-methyl-3-oxo-undecanoyl-ACPNADP+ oxidoreductase, EC 1.1.1.100
   10-methyl-3-oxo-undecanoyl-ACP + H+ + NADPH ⇌ 10-methyl-3-hydroxy-undecanoyl-ACP + NADP+  (cytosol)
   Genes: IGC_RS10140 or IGC_RS25465 or IGC_RS04525 or IGC_RS14530 or IGC_RS07725 or IGC_RS17635 or IGC_RS08575

67. 3-hydroxyacyl-CoA dehydratase (3-hydroxyisobutyryl-CoA), EC 4.2.1.17
   2-Methylprop-2-enoyl-CoA + H2O → (S)-3-Hydroxyisobutyryl-CoA  (cytosol)
   Genes: WP_002015489.1 or WP_002145489.1 or WP_002150258.1 or WP_002015250.1 or IGC_RS04995

68. 3-hydroxyacyl-CoA ((R)-3-hydroxybutanoyl-CoA), EC 4.2.1.55
   (R)-3-hydroxybutanoyl-CoA(4-) ⇌ crotonoyl-CoA(4-) + H2O  (cytosol)
   Genes: IGC_RS22700 or WP_002147824.1 or WP_001067911.1 or IGC_RS20690

69. 3-hydroxyacyl-CoA dehydratase (3-hydroxybutanoyl-CoA), EC 4.2.1.17
   (S)-3-hydroxybutanoyl-CoA(4-) ⇌ crotonoyl-CoA(4-) + H2O  (cytosol)
   Genes: WP_002015250.1 or WP_002015489.1 or WP_002145489.1 or WP_002150258.1 or IGC_RS04995

70. 2-Methylprop-2-enoyl-CoA (2-Methylbut-2-enoyl-CoA), EC 4.2.1.17
   2-methylcrotonoyl-CoA(4-) + H2O ⇌ (2S,3S)-3-hydroxy-2-methylbutanoyl-CoA(4-)  (cytosol)
   Genes: (IGC_RS04995 or WP_002145489.1 or WP_002015489.1 or WP_002150258.1 or WP_002015250.1) or IGC_RS02570

71. 3-hydroxyacyl-CoA dehydrogenase (2-Methylacetoacetyl-CoA), EC 1.1.1.35
   (2S,3S)-3-hydroxy-2-methylbutanoyl-CoA(4-) + NAD+ ⇌ 2-methylacetoacetyl-CoA(4-) + H+ + NADH  (cytosol)
   Genes: (IGC_RS02570 and (IGC_RS02570 or WP_002145031.1)) or (WP_002145031.1 or IGC_RS02570)

72. Fatty-Acid- Coenzyme A Ligase (Tetradecanoate), EC 6.2.1.3
   ATP + CoA + tetradecanoate (n-C14:0) → AMP + Diphosphate + Tetradecanoyl-CoA (n-C14:0CoA)  (cytosol)
   Genes: WP_002149998.1 or WP_002145488.1 or IGC_RS21830 or IGC_RS10825 or WP_002150278.1 or WP_002146310.1 or IGC_RS22760 or IGC_RS04985 or IGC_RS09845

73. C160 Fatty Acid Activation, EC 6.2.1.3
   ATP + CoA + Hexadecanoate (n-C16:0) → AMP + Palmitoyl-CoA (n-C16:0CoA) + Diphosphate  (cytosol)
   Genes: (IGC_RS04985 or IGC_RS22760 or WP_002150278.1 or WP_002146310.1 or IGC_RS10825 or WP_002149998.1 or IGC_RS21830 or WP_002145488.1 or IGC_RS09845) or IGC_RS14900

74. Fatty-Acid- Coenzyme A Ligase (Hexadecenoate)
   ATP + CoA + Hexadecenoate (n-C16:1) ⇌ AMP + Hexadecenoyl-CoA (n-C16:1CoA) + Diphosphate  (cytosol)
   Genes: WP_002149998.1 or IGC_RS21830 or WP_002145488.1 or IGC_RS10825 or WP_002146310.1 or WP_002150278.1 or IGC_RS22760 or IGC_RS04985 or IGC_RS09845

75. C180 Fatty Acid Activation, EC 6.2.1.3
   ATP + CoA + octadecanoate (n-C18:0) → AMP + Diphosphate + Stearoyl-CoA (n-C18:0CoA)  (cytosol)
   Genes: IGC_RS22760 or IGC_RS04985 or IGC_RS21830 or WP_002149998.1 or WP_002145488.1 or WP_002150278.1 or WP_002146310.1 or IGC_RS10825 or IGC_RS09845

76. C181 Fatty Acid Activation, EC 6.2.1.3
   ATP + CoA + octadecenoate (n-C18:1) → AMP + Octadecenoyl-CoA (n-C18:1CoA) + Diphosphate  (cytosol)
   Genes: IGC_RS09845 or WP_002145488.1 or WP_002149998.1 or IGC_RS21830 or IGC_RS10825 or WP_002150278.1 or WP_002146310.1 or IGC_RS22760 or IGC_RS04985

77. fatty-acid--CoA ligase (ANTEISO15), EC 6.2.1.3
   ATP + CoA + Fatty acid (Anteiso-C15:0) ⇌ fa4coa,Anteiso-C15:0 CoA Anteisopentadecanoyl-CoA + AMP + Diphosphate  (cytosol)
   Genes: IGC_RS09845 or IGC_RS22760 or IGC_RS04985 or IGC_RS21830 or WP_002149998.1 or WP_002145488.1 or WP_002146310.1 or WP_002150278.1 or IGC_RS10825

78. fatty-acid--CoA ligase (ANTEISO17), EC 6.2.1.3
   ATP + CoA + Fatty acid (Anteiso-C17:0) ⇌ fa12coa,Anteiso-C17:0 CoA Anteisoheptadecanoyl-CoA + AMP + Diphosphate  (cytosol)
   Genes: IGC_RS09845 or IGC_RS04985 or IGC_RS22760 or IGC_RS10825 or WP_002146310.1 or WP_002150278.1 or IGC_RS21830 or WP_002149998.1 or WP_002145488.1

79. fatty-acid--CoA ligase (ISO14), EC 6.2.1.3
   ATP + CoA + Fatty acid (Iso-C14:0) ⇌ AMP + fa1coa,Iso-C14:0 CoA Isotetradecanoyl-CoA + Diphosphate  (cytosol)
   Genes: IGC_RS04985 or IGC_RS22760 or IGC_RS10825 or WP_002146310.1 or WP_002150278.1 or WP_002145488.1 or IGC_RS21830 or WP_002149998.1 or IGC_RS09845

80. fatty-acid--CoA ligase (ISO15), EC 6.2.1.3
   ATP + CoA + Fatty acid (Iso-C15:0) ⇌ AMP + fa3coa,Iso-C15:0 CoA Isopentadecanoyl-CoA + Diphosphate  (cytosol)
   Genes: WP_002145488.1 or IGC_RS21830 or WP_002149998.1 or WP_002150278.1 or WP_002146310.1 or IGC_RS10825 or IGC_RS22760 or IGC_RS04985 or IGC_RS09845

81. fatty-acid--CoA ligase (ISO16), EC 6.2.1.3
   ATP + CoA + Fatty acid (iso-C16:0) ⇌ AMP + fa6coa,Iso-C16:0 CoA Isohexadecanoyl-CoA + Diphosphate  (cytosol)
   Genes: IGC_RS09845 or IGC_RS04985 or IGC_RS22760 or WP_002150278.1 or WP_002146310.1 or IGC_RS10825 or WP_002149998.1 or WP_002145488.1 or IGC_RS21830

82. fatty-acid--CoA ligase (ISO17), EC 6.2.1.3
   ATP + CoA + Fatty acid (Iso-C17:0) ⇌ AMP + fa11coa, Iso-C17:0 CoA Isoheptadecanoyl-CoA + Diphosphate  (cytosol)
   Genes: IGC_RS09845 or IGC_RS04985 or IGC_RS22760 or IGC_RS10825 or WP_002146310.1 or WP_002150278.1 or IGC_RS21830 or WP_002145488.1 or WP_002149998.1

83. 3-hydroxyacyl-CoA dehydrogenase (acetoacetyl-CoA), EC 1.1.1.35
   Acetoacetyl-CoA + H+ + NADH ⇌ (S)-3-hydroxybutanoyl-CoA(4-) + NAD+  (cytosol)
   Genes: (IGC_RS02570 and (WP_002145031.1 or IGC_RS02570)) or (WP_002145031.1 or IGC_RS02570)

84. 3-hydroxyacyl-CoA dehydrogenase (3-oxohexanoyl-CoA), EC 1.1.1.35
   3-Oxohexanoyl-CoA + H+ + NADH ⇌ (S)-3-Hydroxyhexanoyl-CoA + NAD+  (cytosol)
   Genes: (IGC_RS02570 and (IGC_RS02570 or WP_002145031.1)) or (IGC_RS02570 or WP_002145031.1)

85. 3-hydroxyacyl-CoA dehydrogenase (3-oxooctanoyl-CoA), EC 1.1.1.35
   3-Oxooctanoyl-CoA + H+ + NADH ⇌ (S)-3-Hydroxyoctanoyl-CoA + NAD+  (cytosol)
   Genes: (IGC_RS02570 and (IGC_RS02570 or WP_002145031.1)) or (WP_002145031.1 or IGC_RS02570)

86. 3-hydroxyacyl-CoA dehydratase (3-hydroxyoctanoyl-CoA), EC 4.2.1.17
   (S)-3-Hydroxyoctanoyl-CoA ⇌ H2O + trans-Oct-2-enoyl-CoA  (cytosol)
   Genes: WP_002015489.1 or WP_002145489.1 or WP_002150258.1 or WP_002015250.1 or IGC_RS04995

87. 3-hydroxyacyl-CoA dehydrogenase (3-oxodecanoyl-CoA), EC 1.1.1.35
   3-Oxodecanoyl-CoA + H+ + NADH ⇌ (S)-3-Hydroxydecanoyl-CoA + NAD+  (cytosol)
   Genes: ((WP_002145031.1 or IGC_RS02570) and IGC_RS02570) or (WP_002145031.1 or IGC_RS02570)

88. 3-hydroxyacyl-CoA dehydratase (3-hydroxydecanoyl-CoA), EC 4.2.1.17
   (S)-3-Hydroxydecanoyl-CoA ⇌ trans-Dec-2-enoyl-CoA + H2O  (cytosol)
   Genes: WP_002015489.1 or WP_002145489.1 or WP_002150258.1 or WP_002015250.1 or IGC_RS04995

89. 3-hydroxyacyl-CoA dehydrogenase (3-oxododecanoyl-CoA), EC 1.1.1.35
   3-Oxododecanoyl-CoA + H+ + NADH ⇌ (S)-3-Hydroxydodecanoyl-CoA + NAD+  (cytosol)
   Genes: ((WP_002145031.1 or IGC_RS02570) and IGC_RS02570) or (WP_002145031.1 or IGC_RS02570)

90. 3-hydroxyacyl-CoA dehydratase (3-hydroxydodecanoyl-CoA), EC 4.2.1.17
   (S)-3-Hydroxydodecanoyl-CoA ⇌ trans-Dodec-2-enoyl-CoA + H2O  (cytosol)
   Genes: WP_002150258.1 or WP_002015489.1 or WP_002145489.1 or WP_002015250.1 or IGC_RS04995

91. 3-hydroxyacyl-CoA dehydrogenase (3-oxotetradecanoyl-CoA), EC 1.1.1.35
   3-Oxotetradecanoyl-CoA + H+ + NADH ⇌ (S)-3-Hydroxytetradecanoyl-CoA + NAD+  (cytosol)
   Genes: ((IGC_RS02570 or WP_002145031.1) and IGC_RS02570) or (WP_002145031.1 or IGC_RS02570)

92. 3-hydroxyacyl-CoA dehydratase (3-hydroxytetradecanoyl-CoA), EC 4.2.1.17
   (S)-3-Hydroxytetradecanoyl-CoA ⇌ H2O + trans-Tetradec-2-enoyl-CoA  (cytosol)
   Genes: WP_002150258.1 or WP_002015489.1 or WP_002145489.1 or WP_002015250.1 or IGC_RS04995

93. 3-hydroxyacyl-CoA dehydrogenase (3-oxohexadecanoyl-CoA), EC 1.1.1.35
   3-oxopalmitoyl-CoA(4-) + H+ + NADH ⇌ (S)-3-Hydroxyhexadecanoyl-CoA + NAD+  (cytosol)
   Genes: ((WP_002145031.1 or IGC_RS02570) and IGC_RS02570) or (WP_002145031.1 or IGC_RS02570)

94. 3-hydroxyacyl-CoA dehydratase (3-hydroxyhexadecanoyl-CoA), EC 4.2.1.17
   (S)-3-Hydroxyhexadecanoyl-CoA ⇌ H2O + trans-Hexadec-2-enoyl-CoA  (cytosol)
   Genes: WP_002150258.1 or WP_002015489.1 or WP_002145489.1 or WP_002015250.1 or IGC_RS04995

95. 3-hydroxyadipyl-CoA dehydrogenase (NADH), EC 1.1.1.35
   (3S)-3-Hydroxyadipyl-CoA + NAD+ → H+ + NADH + 3-Oxoadipyl-CoA  (cytosol)
   Genes: (IGC_RS02570 and (IGC_RS02570 or WP_002145031.1)) or (WP_002145031.1 or IGC_RS02570)

96. beta-ketoacyl-ACP synthase, EC 2.3.1.41
   Acetyl-ACP + H+ + Malonyl-[acyl-carrier protein] → acyl carrier protein + Acetoacetyl-ACP + CO2  (cytosol)
   Genes: IGC_RS21325 and IGC_RS21330

97. 3-oxoacyl-[acyl-carrier-protein] reductase (n-C4:0), EC 1.1.1.100
   Acetoacetyl-ACP + H+ + NADPH ⇌ (3R)-3-Hydroxyacyl-[acyl-carrier protein] + NADP+  (cytosol)
   Genes: IGC_RS14530 or IGC_RS07725 or IGC_RS17635 or IGC_RS08575 or IGC_RS25465 or IGC_RS10140 or IGC_RS04525

98. 3-hydroxyacyl-[acyl-carrier-protein] dehydratase (n-C4:0), EC 4.2.1.59
   (3R)-3-Hydroxyacyl-[acyl-carrier protein] → But-2-enoyl-[acyl-carrier protein] + H2O  (cytosol)

99. enoyl-[acyl-carrier-protein] reductase (NADH) (n-C4:0), EC 1.3.1.9
   But-2-enoyl-[acyl-carrier protein] + H+ + NADH → Butyryl-ACP (n-C4:0ACP) + NAD+  (cytosol)
   Genes: IGC_RS21115

100. 3-oxoacyl-[acyl-carrier-protein] synthase (n-C6:0), EC 2.3.1.41
   Butyryl-ACP (n-C4:0ACP) + H+ + Malonyl-[acyl-carrier protein] → 3-Oxohexanoyl-[acyl-carrier protein] + acyl carrier protein + CO2  (cytosol)
   Genes: IGC_RS21325 and IGC_RS21330

101. 3-oxoacyl-[acyl-carrier-protein] reductase (n-C6:0), EC 1.1.1.100
   3-Oxohexanoyl-[acyl-carrier protein] + H+ + NADPH ⇌ (R)-3-Hydroxyhexanoyl-[acyl-carrier protein] + NADP+  (cytosol)
   Genes: IGC_RS14530 or IGC_RS07725 or IGC_RS17635 or IGC_RS08575 or IGC_RS25465 or IGC_RS10140 or IGC_RS04525

102. 3-hydroxyacyl-[acyl-carrier-protein] dehydratase (n-C6:0), EC 4.2.1.59
   (R)-3-Hydroxyhexanoyl-[acyl-carrier protein] → H2O + trans-Hex-2-enoyl-[acyl-carrier protein]  (cytosol)

103. enoyl-[acyl-carrier-protein] reductase (NADH) (n-C6:0), EC 1.3.1.9
   H+ + NADH + trans-Hex-2-enoyl-[acyl-carrier protein] → Hexanoyl-ACP (n-C6:0ACP) + NAD+  (cytosol)
   Genes: IGC_RS21115

104. 3-oxoacyl-[acyl-carrier-protein] synthase (n-C8:0), EC 2.3.1.41
   H+ + Hexanoyl-ACP (n-C6:0ACP) + Malonyl-[acyl-carrier protein] → 3-Oxooctanoyl-[acyl-carrier protein] + acyl carrier protein + CO2  (cytosol)
   Genes: IGC_RS21325 and IGC_RS21330

105. 3-oxoacyl-[acyl-carrier-protein] reductase (n-C8:0), EC 1.1.1.100
   3-Oxooctanoyl-[acyl-carrier protein] + H+ + NADPH ⇌ (R)-3-Hydroxyoctanoyl-[acyl-carrier protein] + NADP+  (cytosol)
   Genes: IGC_RS04525 or IGC_RS10140 or IGC_RS25465 or IGC_RS17635 or IGC_RS08575 or IGC_RS14530 or IGC_RS07725

106. 3-hydroxyacyl-[acyl-carrier-protein] dehydratase (n-C8:0), EC 4.2.1.59
   (R)-3-Hydroxyoctanoyl-[acyl-carrier protein] → H2O + trans-Oct-2-enoyl-[acyl-carrier protein]  (cytosol)

107. enoyl-[acyl-carrier-protein] reductase (NADH) (n-C8:0), EC 1.3.1.9
   H+ + NADH + trans-Oct-2-enoyl-[acyl-carrier protein] → NAD+ + Octanoyl-ACP (n-C8:0ACP)  (cytosol)
   Genes: IGC_RS21115

108. 3-oxoacyl-[acyl-carrier-protein] synthase (n-C10:0), EC 2.3.1.41
   H+ + Malonyl-[acyl-carrier protein] + Octanoyl-ACP (n-C8:0ACP) → 3-Oxodecanoyl-[acyl-carrier protein] + acyl carrier protein + CO2  (cytosol)
   Genes: IGC_RS21325 and IGC_RS21330

109. 3-oxoacyl-[acyl-carrier-protein] reductase (n-C10:0), EC 1.1.1.100
   3-Oxodecanoyl-[acyl-carrier protein] + H+ + NADPH ⇌ (R)-3-Hydroxydecanoyl-[acyl-carrier protein] + NADP+  (cytosol)
   Genes: IGC_RS14530 or IGC_RS07725 or IGC_RS17635 or IGC_RS08575 or IGC_RS25465 or IGC_RS10140 or IGC_RS04525

110. 3-hydroxyacyl-[acyl-carrier-protein] dehydratase (n-C10:0), EC 4.2.1.59
   (R)-3-Hydroxydecanoyl-[acyl-carrier protein] → H2O + trans-Dec-2-enoyl-[acyl-carrier protein]  (cytosol)

111. enoyl-[acyl-carrier-protein] reductase (NADH) (n-C10:0), EC 1.3.1.9
   H+ + NADH + trans-Dec-2-enoyl-[acyl-carrier protein] → Decanoyl-ACP (n-C10:0ACP) + NAD+  (cytosol)
   Genes: IGC_RS21115

112. 3-oxoacyl-[acyl-carrier-protein] synthase (n-C12:0), EC 2.3.1.41
   Decanoyl-ACP (n-C10:0ACP) + H+ + Malonyl-[acyl-carrier protein] → 3-Oxododecanoyl-[acyl-carrier protein] + acyl carrier protein + CO2  (cytosol)
   Genes: IGC_RS21330 and IGC_RS21325

113. 3-oxoacyl-[acyl-carrier-protein] reductase (n-C12:0), EC 1.1.1.100
   3-Oxododecanoyl-[acyl-carrier protein] + H+ + NADPH ⇌ (R)-3-Hydroxydodecanoyl-[acyl-carrier protein] + NADP+  (cytosol)
   Genes: IGC_RS17635 or IGC_RS08575 or IGC_RS14530 or IGC_RS07725 or IGC_RS04525 or IGC_RS10140 or IGC_RS25465

114. 3-hydroxyacyl-[acyl-carrier-protein] dehydratase (n-C12:0), EC 4.2.1.59
   (R)-3-Hydroxydodecanoyl-[acyl-carrier protein] → H2O + trans-Dodec-2-enoyl-[acyl-carrier protein]  (cytosol)

115. enoyl-[acyl-carrier-protein] reductase (NADH) (n-C12:0), EC 1.3.1.9
   H+ + NADH + trans-Dodec-2-enoyl-[acyl-carrier protein] → Dodecanoyl-ACP (n-C12:0ACP) + NAD+  (cytosol)
   Genes: IGC_RS21115

116. 3-oxoacyl-[acyl-carrier-protein] synthase (n-C14:0), EC 2.3.1.41
   Dodecanoyl-ACP (n-C12:0ACP) + H+ + Malonyl-[acyl-carrier protein] → 3-Oxotetradecanoyl-[acyl-carrier protein] + acyl carrier protein + CO2  (cytosol)
   Genes: IGC_RS21325 and IGC_RS21330

117. 3-oxoacyl-[acyl-carrier-protein] reductase (n-C14:0), EC 1.1.1.100
   3-Oxotetradecanoyl-[acyl-carrier protein] + H+ + NADPH ⇌ (R)-3-Hydroxytetradecanoyl-[acyl-carrier protein] + NADP+  (cytosol)
   Genes: IGC_RS08575 or IGC_RS17635 or IGC_RS07725 or IGC_RS14530 or IGC_RS04525 or IGC_RS25465 or IGC_RS10140

118. 3-hydroxyacyl-[acyl-carrier-protein] dehydratase (n-C14:0), EC 4.2.1.59
   (R)-3-Hydroxytetradecanoyl-[acyl-carrier protein] → H2O + trans-Tetradec-2-enoyl-[acyl-carrier protein]  (cytosol)

119. enoyl-[acyl-carrier-protein] reductase (NADH) (n-C14:0), EC 1.3.1.9
   H+ + NADH + trans-Tetradec-2-enoyl-[acyl-carrier protein] → Myristoyl-ACP (n-C14:0ACP) + NAD+  (cytosol)
   Genes: IGC_RS21115

120. 3-oxoacyl-[acyl-carrier-protein] synthase (n-C16:0), EC 2.3.1.41
   H+ + Malonyl-[acyl-carrier protein] + Myristoyl-ACP (n-C14:0ACP) → 3-Oxohexadecanoyl-[acyl-carrier protein] + acyl carrier protein + CO2  (cytosol)
   Genes: IGC_RS21325 and IGC_RS21330

121. 3-oxoacyl-[acyl-carrier-protein] reductase (n-C16:0), EC 1.1.1.100
   3-Oxohexadecanoyl-[acyl-carrier protein] + H+ + NADPH ⇌ R-3-hydroxypalmitoyl-[acyl-carrier protein] + NADP+  (cytosol)
   Genes: IGC_RS25465 or IGC_RS10140 or IGC_RS04525 or IGC_RS14530 or IGC_RS07725 or IGC_RS17635 or IGC_RS08575

122. 3-hydroxyacyl-[acyl-carrier-protein] dehydratase (n-C16:0), EC 4.2.1.59
   R-3-hydroxypalmitoyl-[acyl-carrier protein] → H2O + trans-Hexadec-2-enoyl-[acyl-carrier protein]  (cytosol)

123. enoyl-[acyl-carrier-protein] reductase (NADH) (n-C16:0), EC 1.3.1.9
   H+ + NADH + trans-Hexadec-2-enoyl-[acyl-carrier protein] → NAD+ + Palmitoyl-ACP (n-C16:0ACP)  (cytosol)
   Genes: IGC_RS21115

124. 3-oxoacyl-[acyl-carrier-protein] synthase (n-C18:0), EC 2.3.1.41
   H+ + Malonyl-[acyl-carrier protein] + Palmitoyl-ACP (n-C16:0ACP) → 3-Oxooctadecanoyl-[acyl-carrier protein] + acyl carrier protein + CO2  (cytosol)
   Genes: IGC_RS21325 and IGC_RS21330

125. 3-oxoacyl-[acyl-carrier-protein] reductase (n-C18:0), EC 1.1.1.100
   3-Oxooctadecanoyl-[acyl-carrier protein] + H+ + NADPH ⇌ (R)-3-Hydroxyoctadecanoyl-[acyl-carrier protein] + NADP+  (cytosol)
   Genes: IGC_RS08575 or IGC_RS17635 or IGC_RS07725 or IGC_RS14530 or IGC_RS04525 or IGC_RS25465 or IGC_RS10140

126. 3-hydroxyacyl-[acyl-carrier-protein] dehydratase (n-C18:0), EC 4.2.1.59
   (R)-3-Hydroxyoctadecanoyl-[acyl-carrier protein] → H2O + trans-octadec-2-enoyl-[acyl-carrier protein]  (cytosol)

127. enoyl-[acyl-carrier-protein] reductase (NADH) (n-C18:0), EC 1.3.1.9
   H+ + NADH + trans-octadec-2-enoyl-[acyl-carrier protein] → NAD+ + Octadecanoyl-ACP (n-C18:0ACP)  (cytosol)
   Genes: IGC_RS21115